Citric acid cycle in Acinetobacter baumannii UMB003
Subsystem of AGORA2 Acinetobacter baumannii UMB003, a genome-scale metabolic model of Acinetobacter baumannii UMB003, version 2.01. It holds 19 reactions and 23 genes.

1. succinate dehyrdogenase (SUCD4), EC 1.3.99.1
   FADH2 + Ubiquinone-8 <=> FAD + Ubiquinol-8  (cytosol)
   Genes: (Acinetobacter_baumannii_UMB003__.RAST.CDS.2405 and Acinetobacter_baumannii_UMB003__.RAST.CDS.2406) or Acinetobacter_baumannii_UMB003__.RAST.CDS.2403 or Acinetobacter_baumannii_UMB003__.RAST.CDS.2404

2. 3-Carboxy-1-hydroxypropyl-ThPP:lipoamide (3CARLPDH), EC 1.2.4.2
   3-Carboxy-1-hydroxypropyl-ThPP + lipoamide <=> S-Succinyldihydrolipoamide + Thiamine diphosphate  (cytosol)
   Genes: 933265.3.1838_11.peg or 933265.3.1839_12.peg or 933265.3.1840_13.peg

3. 2-oxoglutarate dehydrogenase (r0163c), EC 1.2.4.2
   2-Oxoglutarate + H+ + Thiamine diphosphate => 3-Carboxy-1-hydroxypropyl-ThPP + CO2  (cytosol)
   Genes: 933265.3.1838_11.peg or 933265.3.1839_12.peg or 933265.3.1840_13.peg

4. aconitase (half-reaction A, Citrate hydro-lyase) (ACONTa), EC 4.2.1.3
   Citrate <=> cis-Aconitate + H2O  (cytosol)
   Genes: (Acinetobacter_baumannii_UMB003__.RAST.CDS.3725 or Acinetobacter_baumannii_UMB003__.RAST.CDS.3724) or (Acinetobacter_baumannii_UMB003__.RAST.CDS.3932 and (Acinetobacter_baumannii_UMB003__.RAST.CDS.3724 or Acinetobacter_baumannii_UMB003__.RAST.CDS.3725))

5. aconitase (half-reaction B, Isocitrate hydro-lyase) (ACONTb), EC 4.2.1.3
   cis-Aconitate + H2O <=> Isocitrate  (cytosol)
   Genes: (Acinetobacter_baumannii_UMB003__.RAST.CDS.3724 or Acinetobacter_baumannii_UMB003__.RAST.CDS.3725) or (Acinetobacter_baumannii_UMB003__.RAST.CDS.3932 and (Acinetobacter_baumannii_UMB003__.RAST.CDS.3724 or Acinetobacter_baumannii_UMB003__.RAST.CDS.3725))

6. Isocitrate Dehydrogenase (NADP) (ICDHy), EC 1.1.1.42
   Isocitrate + NADP+ => 2-Oxoglutarate + CO2 + NADPH  (cytosol)
   Genes: 933265.3.1164_10.peg or 933265.3.1164_10.peg or 933265.3.1166_7.peg

7. Isocitrate lyase (ICL), EC 4.1.3.1
   Isocitrate => glyoxylate + Succinate  (cytosol)
   Genes: 933265.3.718_41.peg

8. succinate dehydrogenase (SUCD1i)
   FAD + Succinate => FADH2 + Fumarate  (cytosol)

9. fumarate reductase (FRD7), EC 1.3.99.1
   Fumarate + Ubiquinol-8 => Ubiquinone-8 + Succinate  (cytosol)

10. succinate dehydrogenase (irreversible) (SUCDi), EC 1.3.5.2
   Ubiquinone-8 + Succinate => Fumarate + Ubiquinol-8  (cytosol)
   Genes: 933265.3.1834_29.peg or 933265.3.1835_33.peg

11. Fumarase (FUM), EC 4.2.1.2
   Fumarate + H2O <=> L-malate  (cytosol)
   Genes: 933265.3.1927_34.peg or 933265.3.2671_36.peg

12. (S)-Malate:FAD oxidoreductase, irreversible (MALFADOi)
   FAD + L-malate => FADH2 + Oxaloacetate  (cytosol)
   Genes: Acinetobacter_baumannii_UMB003__.RAST.CDS.3334

13. citrate synthase (CS), EC 2.3.3.1, 2.3.3.16, 2.3.3.3
   Acetyl-CoA + H2O + Oxaloacetate => Citrate + CoA + H+  (cytosol)

14. Oxaloacetate synthase, reversible (OAASr), EC 2.3.3.1, 2.3.3.3, 4.1.3.7
   Citrate + CoA + H+ <=> Acetyl-CoA + H2O + Oxaloacetate  (cytosol)
   Genes: 933265.3.1832.peg

15. Malate Dehydrogenase (MDH), EC 1.1.1.299, 1.1.1.37
   L-malate + NAD+ <=> H+ + NADH + Oxaloacetate  (cytosol)
   Genes: 933265.3.2232_38.peg

16. malic enzyme (NAD) (ME1), EC 1.1.1.38
   L-malate + NAD+ => CO2 + NADH + Pyruvate  (cytosol)
   Genes: Acinetobacter_baumannii_UMB003__.RAST.CDS.764

17. succinate dehydrogenase (irreversible) (menaquinone8) (SUCDimq)
   Menaquinone 8 + Succinate => Fumarate + Menaquinol 8  (cytosol)
   Genes: 933265.3.1834_29.peg or 933265.3.1835_33.peg

18. succinyl-CoA synthetase (ADP-forming) (SUCOAS), EC 6.2.1.5
   ATP + CoA + Succinate <=> ADP + phosphate + Succinyl-CoA  (cytosol)
   Genes: 933265.3.1841_21.peg or 933265.3.1842_20.peg

19. succinyl-CoA:enzyme N6-(dihydrolipoyl)lysine S-succinyltransferase, irreversible (r0556ci)
   dihydrolipoamide + Succinyl-CoA => S-Succinyldihydrolipoamide + CoA  (cytosol)
   Genes: 933265.3.1838_11.peg or 933265.3.1839_12.peg or 933265.3.1840_13.peg